One subsystem of Lactobacillus gasseri DSM 14869 (Tjmoutinho/Lactobacillus), a genome-scale metabolic model of Lactobacillus gasseri DSM 14869: 3 reactions and 1 gene.
The model file names no subsystems; reactions are grouped by the subsystem or pathway that their identifiers have in BiGG, VMH, KEGG or MetaCyc, so a group may be only a fragment of its pathway.

1. rxn07875, EC 1.2.1.-, 1.2.1.86
   H2O + NAD + Geranial <-> NADH + 2 H+ + Geranic acid  (cytosol)
   Genes: 1380360_._3_._peg_._497

2. rxn07876, EC 1.2.1.-
   H2O + NAD + (R)-(+)-Citronellal <-> NADH + 2 H+ + Citronellate  (cytosol)
   Genes: 1380360_._3_._peg_._497

3. rxn07885, EC 1.2.1.-
   H2O + NAD + (S)-(-)-Citronellal <-> NADH + 2 H+ + Citronellate  (cytosol)
   Genes: 1380360_._3_._peg_._497

Subsystem: Geraniol degradation